Tryptophan metabolism in Yarrowia lipolytica CLIB122
Subsystem of blankName (SysBioChalmers/Yarrowia_Multifactor), a genome-scale metabolic model of Yarrowia lipolytica CLIB122. It holds 12 reactions and 8 genes.

reaction | equation | compartment | EC | gene rule | PMID
tryptophan transaminase | 2-oxoglutarate + L-tryptophan + 0.027448 prot_Q6C551 => L-glutamate + indole-3-pyruvate | cytoplasm | - | YALI0E20977g | -
tryptophanyl-tRNA synthetase | ATP + L-tryptophan + tRNA(Trp) + 0.561709 prot_Q6CFA0 => diphosphate + AMP + Trp-tRNA(Trp)_C26H31N7O11PR(C5H8O6PR)n | cytoplasm | - | YALI0B08943g | -
tryptophanyl-tRNA synthetase | ATP [mitochondrion] + L-tryptophan [mitochondrion] + tRNA(Trp), mitchondrial [mitochondrion] + 0.462721 prot_Q6CBI6 [cytoplasm] => diphosphate [mitochondrion] + AMP [mitochondrion] + Trp-tRNA(Trp)_C26H31N7O11PR(C5H8O6PR)n [mitochondrion] | several | - | YALI0C18425g | -
L-tryptophan:oxygen 2,3-oxidoreductase (decyclizing) | oxygen + L-tryptophan + 1.35766 prot_Q6C0A4 => N-formyl-L-kynurenine | cytoplasm | - | YALI0F26455g | -
N-formyl-L-kynurenine amidohydrolase | H2O + N-formyl-L-kynurenine + 7.3349 prot_Q6C490 => H+_p+1 + formate + L-kynurenine | cytoplasm | - | YALI0E28787g | -
kynurenine 3-monooxygenase | H+_p+1 + oxygen + NADPH + L-kynurenine + 1.34695 prot_Q6C9M8 => 3-hydroxy-L-kynurenine + H2O + NADP(+) | cytoplasm | - | YALI0D09867g | -
3-hydroxy-L-kynurenine hydrolase | 3-hydroxy-L-kynurenine + H2O + 3.84214 prot_Q6CDM0 => 3-hydroxyanthranilate + L-alanine | cytoplasm | - | YALI0B22902g | -
3-hydroxyanthranilate 3,4-dioxygenase | oxygen + 3-hydroxyanthranilate + 0.217222 prot_Q6CFX1 => H+_p+1 + 2-amino-3-carboxymuconate-6-semialdehyde | cytoplasm | - | YALI0B02852g | -
kynurenine aminotransferase (reversible) | L-alanine + kynurenic acid + 0.00883712 prot_Q6C490 => pyruvate + L-kynurenine | cytoplasm | - | YALI0E28787g | -
kynurenine aminotransferase | pyruvate + L-kynurenine + 0.0677073 prot_Q6C490 => L-alanine + kynurenic acid | cytoplasm | - | YALI0E28787g | -
spontaneous kynurenic acid to quinaldic acid | kynurenic acid => quinaldic acid | cytoplasm | - | - | -
kynureninase | H2O + L-kynurenine + 0.840469 prot_Q6CDM0 => H+_p+1 + L-alanine + anthranilate | cytoplasm | - | YALI0B22902g | -

Genes: YALI0E20977g, YALI0B08943g, YALI0C18425g, YALI0E28787g, YALI0B22902g, YALI0B02852g, YALI0D09867g, YALI0F26455g